# Caprolactam degradation - Mycobacterium tuberculosis variant bovis BCG Mexico
KEGG pathway mbm00930
Organism: Mycobacterium tuberculosis variant bovis BCG Mexico (Prokaryotes > Bacteria > Actinomycetota > Mycobacterium)
Projected from a reference pathway through KEGG orthologs, so not all of it need apply to this organism.
Class: Metabolism > Xenobiotics biodegradation and metabolism

Reactions:
5-Carboxy-2-pentenoyl-CoA => (3S)-3-Hydroxyadipyl-CoA. 5-Carboxy-2-pentenoyl-CoA + H2O <=> (3S)-3-Hydroxyadipyl-CoA (R06942, EC 4.2.1.17). Catalysed by enoyl-CoA hydratase: echA8 (BCGMEX_1100c), echA12 (BCGMEX_1505), echA14 (BCGMEX_2495), echA17 (BCGMEX_3060c); 3-hydroxyacyl-CoA dehydrogenase / enoyl-CoA hydratase / 3-hydroxybutyryl-CoA epimerase: fadB (BCGMEX_0883).
(3S)-3-Hydroxyadipyl-CoA => 3-Oxoadipyl-CoA. (3S)-3-Hydroxyadipyl-CoA + NAD+ <=> 3-Oxoadipyl-CoA + NADH + H+ (R06941, EC 1.1.1.35). Catalysed by 3-hydroxyacyl-CoA dehydrogenase / enoyl-CoA hydratase / 3-hydroxybutyryl-CoA epimerase: fadB.
Cyclohexane => Cyclohexanol. Cyclohexane + Oxygen + NADH + H+ <=> Cyclohexanol + NAD+ + H2O (R06945, EC 1.14.15.3). Catalysed by alkane 1-monooxygenase: alkB (BCGMEX_3279c).
